One subsystem of AGORA2 Streptococcus pneumoniae INV200, a genome-scale metabolic model of Streptococcus pneumoniae INV200, version 2.01: 3 reactions and 2 genes.

1. L-Glutamate 5-Semialdehyde Dehydratase (Spontaneous)
   L-Glutamate 5-semialdehyde -> 1-Pyrroline-5-carboxylate + H2O + H+  (cytosol)

2. ornithine carbamoyltransferase, EC 2.1.3.3
   Carbamoyl phosphate + Ornithine <-> L-citrulline + H+ + phosphate  (cytosol)
   Genes: 869216.3.2213_21.peg

3. Spermidine Synthase, EC 2.5.1.16
   S-Adenosylmethioninamine + Putrescine -> 5-Methylthioadenosine + H+ + Spermidine  (cytosol)
   Genes: SPNINV200_RS04525

Genes: 869216.3.2213_21.peg, SPNINV200_RS04525

Subsystem: Urea cycle